420404.10 (emmamglass/ProbioticsAndWomensHealth): genome-scale metabolic model of Epilithonimonas hominis
File 420404.10.sbml in the GitHub repository emmamglass/ProbioticsAndWomensHealth.

The model has 1094 reactions, 1155 metabolites and 816 genes. Metabolites by compartment: cytosol 1106, extracellular 49.
The model file names no subsystems; reactions are grouped by the subsystem or pathway that their identifiers have in BiGG, VMH, KEGG or MetaCyc, so a group may be only a fragment of its pathway.

Subsystems (reactions, genes):
- Reactions with no subsystem: 100, 117
- Purine metabolism: 80, 75
- Pyrimidine metabolism: 63, 44
- Exchange and demand reactions: 50, 0
- Transport: 44, 0
- Fatty acid biosynthesis: 43, 21
- Glycolysis / Gluconeogenesis: 31, 36
- Glycine, serine and threonine metabolism: 27, 34
- Arginine and proline metabolism: 24, 24
- Ubiquinone and other terpenoid-quinone biosynthesis: 24, 26
- Cysteine and methionine metabolism: 22, 37
- Porphyrin and chlorophyll metabolism: 20, 27
- Phenylalanine, tyrosine and tryptophan biosynthesis: 19, 20
- Alanine, aspartate and glutamate metabolism: 19, 27
- Phenylalanine metabolism: 19, 32
- Valine, leucine and isoleucine biosynthesis: 17, 9
- Glycerophospholipid metabolism: 16, 17
- Nicotinate and nicotinamide metabolism: 16, 20
- Amino sugar and nucleotide sugar metabolism: 15, 21
- One carbon pool by folate: 15, 12
- Valine, leucine and isoleucine degradation: 15, 18
- Pentose phosphate pathway: 15, 20
- Histidine metabolism: 15, 16
- Lipopolysaccharide biosynthesis: 14, 16
- Folate biosynthesis: 14, 10
- Pantothenate and CoA biosynthesis: 13, 13
- Fatty acid elongation: 13, 5
- Citrate cycle (TCA cycle): 12, 17
- Pyruvate metabolism: 11, 15
- Drug metabolism - other enzymes: 10, 9
- Riboflavin metabolism: 10, 13
- Fructose and mannose metabolism: 10, 13
- Lysine biosynthesis: 10, 12
- Thiamine metabolism: 10, 14
- Vitamin B6 metabolism: 10, 6
- Terpenoid backbone biosynthesis: 10, 7
- Starch and sucrose metabolism: 8, 14
- Glutathione metabolism: 8, 18
- Glycerolipid metabolism: 8, 12
- Methane metabolism: 7, 9
- Tryptophan metabolism: 7, 10
- Glyoxylate and dicarboxylate metabolism: 7, 16
- Glucosinolate biosynthesis: 7, 2
- Fatty Acid Degradation: 7, 15
- Benzoate degradation: 6, 9
- Peptidoglycan biosynthesis: 6, 10
- Galactose metabolism: 6, 7
- Carotenoid biosynthesis: 6, 3
- Tyrosine metabolism: 6, 10
- Limonene and pinene degradation: 6, 5
- Nitrogen metabolism: 6, 7
- Selenocompound metabolism: 5, 20
- Chlorocyclohexane and chlorobenzene degradation: 5, 5
- Propanoate metabolism: 5, 4
- Streptomycin biosynthesis: 5, 9
- Steroid biosynthesis: 4, 2
- Cyanoamino acid metabolism: 4, 6
- Chloroalkane and chloroalkene degradation: 4, 8
- Biotin metabolism: 4, 3
- Synthesis and degradation of ketone bodies: 3, 6
- Butanoate metabolism: 3, 2
- Aminobenzoate degradation: 3, 3
- D-Glutamine and D-glutamate metabolism: 3, 4
- Sulfur metabolism: 3, 4
- beta-Alanine metabolism: 3, 4
- alpha-Linolenic acid metabolism: 3, 2
- Geraniol degradation: 3, 3
- Inositol phosphate metabolism: 3, 3
- Drug metabolism - cytochrome P450: 3, 3
- Arachidonic acid metabolism: 3, 3
- Nitrotoluene degradation: 3, 1
- Monoterpenoid biosynthesis: 3, 1
- Fluorobenzoate degradation: 2, 5
- Toluene degradation: 2, 5
- Phenylpropanoid biosynthesis: 2, 7
- D-Alanine metabolism: 2, 4
- Carbon fixation in photosynthetic organisms: 2, 3
- Pentose and glucuronate interconversions: 2, 3
- Ascorbate and aldarate metabolism: 2, 3
- Taurine and hypotaurine metabolism: 2, 2
- Naphthalene degradation: 2, 4
- Phosphonate and phosphinate metabolism: 2, 3
- Lysine degradation: 2, 2
- capsaicin biosynthesis: 2, 0
- Xylene degradation: 1, 1
- Puromycin biosynthesis: 1, 1
- Polyketide sugar unit biosynthesis: 1, 1
- acetyl-CoA fermentation to butanoate II: 1, 3
- pyruvate fermentation to acetate and lactate I: 1, 6
- superpathway of cytosolic glycolysis (plants), pyruvate dehydrogenase and TCA cycle: 1, 6
- Sphingolipid metabolism: 1, 1
- nylon-6 oligomer degradation: 1, 1
- base-degraded thiamine salvage: 1, 1
- Styrene degradation: 1, 1
- cyanate degradation: 1, 3
- superpathway of (Kdo)2-lipid A biosynthesis: 1, 1
- fatty acid beta-oxidation II (peroxisome): 1, 4
- enterobacterial common antigen biosynthesis: 1, 4
- Penicillin and cephalosporin biosynthesis: 1, 1
- Biosynthesis of ansamycins: 1, 2
- molybdenum cofactor biosynthesis: 1, 2
- beta-alanine biosynthesis II: 1, 1
- Ethylbenzene degradation: 1, 2
- Biosynthesis of unsaturated fatty acids: 1, 8
- L-lysine degradation VI: 1, 1
- Metabolism of xenobiotics by cytochrome P450: 1, 3
- Retinol metabolism: 1, 3
- Kdo transfer to lipid IVA III (Chlamydia): 1, 1
- N-Glycan biosynthesis: 1, 3
- C5-Branched dibasic acid metabolism: 1, 2
- Glycosphingolipid biosynthesis - ganglio series: 1, 3
- superpathway of seleno-compound metabolism: 1, 1
- Butirosin and neomycin biosynthesis: 1, 1
- Lipoic acid metabolism: 1, 2
- Caprolactam degradation: 1, 1
- Biosynthesis of type II polyketide products: 1, 1
- iron reduction and absorption: 1, 0
- L-lysine biosynthesis I: 1, 0
- superpathway of phospholipid biosynthesis I (bacteria): 1, 0
- nitrite-dependent anaerobic methane oxidation: 1, 0
- nitrogen fixation II (flavodoxin): 1, 0
- assimilatory sulfate reduction II: 1, 0

Biomass reaction Biomass Reaction: 0.4 Protein biosynthesis + 0.15 RNA transcription + 0.05 DNA replication + 0.05 Lipid + 0.2 Cofactor Pool + 20 H2O + 20 ATP => Biomass + 20 ADP + 20 Phosphate